salinosporamide A biosynthesis in Brevundimonas naejangsanensis
Subsystem of Brevundimonas-naejangsanensis (paromita98/RECONSTRUCTION-OF-GENOME-SCALE-METABOLIC-MODEL), a genome-scale metabolic model of Brevundimonas naejangsanensis. It holds 12 reactions and 1 gene.

reaction | equation | compartment | EC | gene rule | PMID
Adenosine:phosphate alpha-D-ribosyltransferase | Phosphate + Adenosine <=> Adenine + Ribose 1-phosphate | cytosol | 2.4.2.1 | - | -
Deoxyadenosine:orthophosphate ribosyltransferase | Phosphate + Deoxyadenosine <=> Adenine + deoxyribose-1-phosphate | cytosol | 2.4.2.1 | - | -
Deoxyguanosine:orthophosphate ribosyltransferase | Phosphate + Deoxyguanosine <=> Guanine + deoxyribose-1-phosphate | cytosol | 2.4.2.1 | - | -
guanosine:phosphate alpha-D-ribosyltransferase | Phosphate + Guanosine <=> Ribose 1-phosphate + Guanine | cytosol | 2.4.2.1 | - | -
inosine:phosphate alpha-D-ribosyltransferase | Phosphate + Inosine <=> Ribose 1-phosphate + HYXN | cytosol | 2.4.2.1 | - | -
Deoxyinosine:orthophosphate ribosyltransferase | Phosphate + Deoxyinosine <=> HYXN + deoxyribose-1-phosphate | cytosol | 2.4.2.1 | - | -
deoxyuridine:orthophosphate 2-deoxy-D-ribosyltransferase | Phosphate + Deoxyuridine <=> Uracil + deoxyribose-1-phosphate | cytosol | 2.4.2.1 | - | -
purine-nucleoside:phosphate ribosyltransferase | Phosphate + Nebularine <=> Ribose 1-phosphate + Purine | cytosol | 2.4.2.1 | - | -
Chorismate pyruvatemutase | Chorismate => Prephenate | cytosol | 5.4.99.5 | NZ_CP032707_1_2955210_2953897 | -
N-Ribosylnicotinamide:orthophosphate ribosyltransferase | Phosphate + N-Ribosylnicotinamide => H+ + Nicotinamide + Ribose 1-phosphate | cytosol | 2.4.2.1 | - | -
Nicotinate D-ribonucleoside:orthophosphate ribosyltransferase | Phosphate + Nicotinate D-ribonucleoside => H+ + Ribose 1-phosphate + Niacin | cytosol | 2.4.2.1 | - | -
Xanthosine:orthophosphate ribosyltransferase | Phosphate + Xanthosine => Ribose 1-phosphate + XAN | cytosol | 2.4.2.1 | - | -